Cardiolipin Biosynthesis CL(8:0/a-15:0/17:0/21:0) (SMP0359151)

Organism: Homo sapiens
Category: Metabolite Pathway / Metabolic

Reactions among these elements:
1. Dihydroxyacetone phosphate + NADH => Glycerol 3-phosphate + NAD; enzyme: Glycerol-3-phosphate dehydrogenase [NAD(+)], cytoplasmic (GPD1)
2. Octanoyl-CoA + Glycerol 3-phosphate => Coenzyme A + LysoPA(8:0/0:0); enzyme: Glycerol-3-phosphate acyltransferase (GPAM)
3. LysoPA(8:0/0:0) + Anteisopentadecanoyl-CoA => Coenzyme A + PA(8:0/a-15:0); enzyme: 1-Acyl-sn-glycerol-3-phosphate acyltransferase epsilon

Proteins:
Glycerol-3-phosphate dehydrogenase [NAD(+)], cytoplasmic (GPD1, P21695); 1-Acyl-sn-glycerol-3-phosphate acyltransferase epsilon (AGPAT5, Q9NUQ2); Phosphatidate cytidylyltransferase 2 (CDS2, O95674); CDP-diacylglycerol--glycerol-3-phosphate 3-phosphatidyltransferase, mitochondrial (PGS1, Q32NB8); Phosphatidylglycerophosphatase and protein-tyrosine phosphatase 1 (PTPMT1, Q8WUK0); Cardiolipin synthase (CRLS1, Q9UJA2); Glycerol-3-phosphate acyltransferase

Genes in the diagram:
GPAM

Metabolites:
Anteisopentadecanoyl-CoA; Coenzyme A; Cytidine monophosphate; Cytidine triphosphate; Dihydroxyacetone phosphate; Glycerol 3-phosphate; Hydrogen Ion; LysoPA(8:0/0:0); NAD; NADH; Octanoyl-CoA; PA(8:0/a-15:0); PG(16:0/16:0); Phosphate; Pyrophosphate; Water

Description:
Cardiolipin (CL) is an important component of the inner mitochondrial membrane where it constitutes about 20% of the total lipid composition. It is essential for the optimal function of numerous enzymes that are involved in mitochondrial energy metabolism (Wikipedia). Cardiolipin biosynthesis occurs mainly in the mitochondria, but there also exists an alternative synthesis route for CDP-diacylglycerol that takes place in the endoplasmic reticulum. This second route may supplement this pathway. All membrane-localized enzymes are coloured dark green in the image. First, dihydroxyacetone phosphate (or glycerone phosphate) from glycolysis is used by the cytosolic enzyme glycerol-3-phosphate dehydrogenase [NAD(+)] to synthesize sn-glycerol 3-phosphate. Second, the mitochondrial outer membrane enzyme glycerol-3-phosphate acyltransferase esterifies an acyl-group to the sn-1 position of sn-glycerol 3-phosphate to form 1-acyl-sn-glycerol 3-phosphate (lysophosphatidic acid or LPA). Third, the enzyme 1-acyl-sn-glycerol-3-phosphate acyltransferase converts LPA into phosphatidic acid (PA or 1,2-diacyl-sn-glycerol 3-phosphate) by esterifying an acyl-group to the sn-2 position of the glycerol backbone. PA is then transferred to the inner mitochondrial membrane to continue cardiolipin synthesis. Fourth, magnesium-dependent phosphatidate cytidylyltransferase catalyzes the conversion of PA into CDP-diacylglycerol. Fifth, CDP-diacylglycerol--glycerol-3-phosphate 3-phosphatidyltransferase synthesizes phosphatidylglycerophosphate (PGP). Sixth, phosphatidylglycerophosphatase and protein-tyrosine phosphatase dephosphorylates PGP to form phosphatidylglycerol (PG). Last, cardiolipin synthase catalyzes the synthesis of cardiolipin by transferring a phosphatidyl group from a second CDP-diacylglycerol to PG. It requires a divalent metal cation cofactor.

References:
PMID 16678169, PMID 21173190, PMID 22409430, PMID 18238778, PMID 16460752, PMID 24549054, PMID 7772607, PMID 14702039, PMID 17974005